SRR9274592.asm1 (Gibbons-Lab/2021_microbiome_course_data): Folate Metabolism
Organism: an organism or community that the file does not name
18 reactions and 19 genes.
The model file names no subsystems; reactions are grouped by the subsystem or pathway that their identifiers have in BiGG, VMH, KEGG or MetaCyc, so a group may be only a fragment of its pathway.

1. Alkaline phosphatase  Dihydroneopterin (AKP1), EC 3.1.3.1
   2-Amino-4-hydroxy-6-(erythro-1,2,3-trihydroxypropyl)dihydropteridine triphosphate + 3 H2O -> Dihydroneopterin + 2 H+ + 3 Phosphate  (cytosol)
   Genes: k141_60_96
   KEGG R04620; MetaNetX MNXR139295

2. Folate reductase (FOLR2), EC 1.5.1.3
   Folate + NADPH + H+ -> 7,8-Dihydrofolate + NADP+  (cytosol)
   Genes: k141_101_90
   Rhea 31103, 31104; KEGG R02236; MetaNetX MNXR97400

3. Formimidoyltransferase cyclodeaminase reversible (FTCD), EC 4.3.1.4
   5-Formiminotetrahydrofolate + 2 H+ -> 5,10-Methenyltetrahydrofolate + Ammonium  (cytosol)
   Genes: k141_127_3 or k141_127_5
   Rhea 22736, 22737; KEGG R02302; MetaNetX MNXR99667

4. Methenyltetrahydrofolate cyclohydrolase (MTHFC), EC 1.5.1.15, 3.5.4.9
   H2O + 5,10-Methenyltetrahydrofolate <-> 10-Formyltetrahydrofolate + H+  (cytosol)
   Genes: k141_127_3 or k141_146_63 or k141_148_152
   Rhea 23700, 23701; KEGG R01655; MetaNetX MNXR101748

5. Formyltetrahydrofolate deformylase (FTHFD), EC 3.5.1.10
   10-Formyltetrahydrofolate + H2O -> Formate + H+ + 5,6,7,8-Tetrahydrofolate  (cytosol)
   Genes: k141_20_161
   Rhea 19833, 19834; KEGG R00944; MetaNetX MNXR99669

6. Formate-tetrahydrofolate ligase (FTHFLi), EC 6.3.4.3
   ATP + Formate + 5,6,7,8-Tetrahydrofolate -> 10-Formyltetrahydrofolate + ADP + Phosphate  (cytosol)
   Genes: k141_146_63 or k141_148_152
   Rhea 20221, 20222; KEGG R00943; MetaNetX MNXR99672

7. Glycine Cleavage System (GLYCL), EC 1.4.4.2, 1.8.1.4, 2.1.2.10
   Glycine + NAD+ + 5,6,7,8-Tetrahydrofolate -> CO2 + 5,10-Methylenetetrahydrofolate + NADH + Ammonium  (cytosol)
   Genes: k141_61_117 or (k141_35_31 and k141_47_157 and k141_55_27 and k141_61_117)
   Rhea 27758, 27759; KEGG R01221; MetaNetX MNXR100330

8. Methylenetetrahydrofolate dehydrogenase (NADP) (MTHFD), EC 1.5.1.5
   5,10-Methylenetetrahydrofolate + NADP+ <-> 5,10-Methenyltetrahydrofolate + NADPH  (cytosol)
   Genes: k141_146_63 or k141_148_152
   Rhea 22812, 22813; KEGG R01220; MetaNetX MNXR101749

9. Methenyltetrahydrofolate cyclohydrolase (MTHFC_1), EC 1.5.1.15, 3.5.4.9
   H2O + 5,10-Methenyltetrahydrofolate -> 10-Formyltetrahydrofolate + H+  (cytosol)
   Genes: k141_146_63
   Rhea 23700, 23701; KEGG R01655; MetaNetX MNXR101748

10. Tetrahydrofolate aminomethyltransferase (THFAT), EC 2.1.2.10
   H2O + 5,10-Methenyltetrahydrofolate -> 5-Formyltetrahydrofolate + H+  (cytosol)
   Genes: k141_148_151
   Rhea 34767, 34768; KEGG R02300; MetaNetX MNXR99614

11. Aminomethyltransferase (FOMETRi), EC 2.1.2.10
   5-Formyltetrahydrofolate + H+ -> H2O + 5,10-Methenyltetrahydrofolate  (cytosol)
   Genes: k141_35_31
   Rhea 34767, 34768; KEGG R02300; MetaNetX MNXR99614

12. 5 formethyltetrahydrofolate cyclo ligase (FTHFCL), EC 6.3.3.2
   5-Formyltetrahydrofolate + ATP -> ADP + 5,10-Methenyltetrahydrofolate + Phosphate  (cytosol)
   Genes: k141_22_60
   Rhea 10488, 10489; KEGG R02301; MetaNetX MNXR99668

13. 5-Formyltetrahydrofolate (GLUFT), EC 2.1.2.5
   5-Formyltetrahydrofolate + L-Glutamate -> N-Formyl-L-glutamate + 5,6,7,8-Tetrahydrofolate  (cytosol)
   Genes: k141_127_5
   Rhea 23240, 23241; KEGG R03189; MetaNetX MNXR100282

14. Methylenetetrahydrofolate dehydrogenase  NAD (MTHFD2i), EC 1.5.1.15
   5,10-Methylenetetrahydrofolate + NAD+ -> 5,10-Methenyltetrahydrofolate + NADH  (cytosol)
   Genes: k141_146_63 or k141_36_111
   Rhea 22892, 22893; KEGG R01218; MetaNetX MNXR101750

15. 5,10-methylenetetrahydrofolate reductase (NADH) (MTHFR2), EC 1.5.1.20
   2 H+ + 5,10-Methylenetetrahydrofolate + NADH -> 5-Methyltetrahydrofolate + NAD+  (cytosol)
   Genes: k141_147_4
   Rhea 19821, 19822; KEGG R07168; MetaNetX MNXR101751

16. 5 10 methylenetetrahydrofolatereductase  NADPH (MTHFR3), EC 1.5.1.20
   2 H+ + 5,10-Methylenetetrahydrofolate + NADPH -> 5-Methyltetrahydrofolate + NADP+  (cytosol)
   Genes: k141_147_4 or k141_39_157
   Rhea 19817, 19818; KEGG R01224; MetaNetX MNXR101752

17. 2-amino-4-hydroxy-6-hydroxymethyldihydropteridine diphosphokinase (HPPK)
   2 Amino 4 hydroxy 6 hydroxymethyl 7 8 dihydropteridine + ATP -> 2 Amino 4 hydroxy 6 hydroxymethyl 7 8 dihydropteridine diphosphate + AMP + H+  (cytosol)
   Genes: k141_106_116 or k141_29_15 or k141_88_272
   MetaNetX MNXR138523

18. Dihydropteroate synthase (FOLD3), EC 2.5.1.15
   2 Amino 4 hydroxy 6 hydroxymethyl 7 8 dihydropteridine diphosphate + 4-Aminobenzoate -> Dihydropteroate + Diphosphate  (cytosol)
   Genes: k141_88_272
   MetaNetX MNXR143108

Genes: k141_60_96, k141_88_272, k141_101_90, k141_35_31, k141_127_3, k141_127_5, k141_22_60, k141_20_161, k141_146_63, k141_148_152, k141_61_117, k141_47_157, k141_55_27, k141_106_116, k141_29_15, k141_36_111, k141_147_4, k141_39_157, k141_148_151